AGORA2 Campylobacter jejuni subsp jejuni 55037: CoA synthesis
Organism: Campylobacter jejuni subsp jejuni 55037
12 reactions and 9 genes.

1. acyl-carrier protein synthase (ACPS1), EC 2.7.8.7
   apoprotein + CoA -> acyl carrier protein + H+ + adenosine 3,5-bismonophosphate(4-)  (cytosol)
   Genes: CJE12_RS03585

2. ATP:Pantothenate 4-Phosphotransferase (r0578), EC 2.7.1.33
   ATP + pantetheine <-> ADP + H+ + Pantetheine 4-phosphate  (cytosol)
   Genes: 889218.3.566_9.peg

3. Phosphopantetheine Adenylyltransferase (Ec 2.7.7.3) (PTPAT)
   ATP + H+ + Pantetheine 4-phosphate -> Dephospho-CoA + Diphosphate  (cytosol)
   Genes: 889218.3.763_15.peg

4. Dephospho Coenzyme A Kinase (DPCOAK), EC 2.7.1.24
   ATP + Dephospho-CoA -> ADP + CoA + H+  (cytosol)
   Genes: 889218.3.835_12.peg

5. 2 dehydropantoate formaldehyde lyase 3 methyl 2 oxobutanoate forming (2DHPL)
   2-Dehydropantoate <-> 3-methyl-2-oxobutanoate + formaldehyde  (cytosol)
   Genes: CJE12_RS01180

6. 3-methyl-2-oxobutanoate hydroxymethyltransferase (MOHMT), EC 2.1.2.11
   3-methyl-2-oxobutanoate + H2O + 5,10-Methylenetetrahydrofolate -> 2-Dehydropantoate + 5,6,7,8-Tetrahydrofolate  (cytosol)
   Genes: CJE12_RS01180

7. 2 dehydropantoate 2 reductase (DPRr), EC 1.1.1.169
   2-Dehydropantoate + H+ + NADPH <-> NADP+ + (R)-Pantoate  (cytosol)
   Genes: CJE12_RS08060 or WP_002866493.1

8. pantothenate synthase (PANTS), EC 6.3.2.1
   beta-alanine + ATP + (R)-Pantoate -> AMP + H+ + (R)-Pantothenate + Diphosphate  (cytosol)

9. Pantothenate Kinase (PNTK), EC 2.7.1.33
   ATP + (R)-Pantothenate -> D-4-Phosphopantothenate + ADP + H+  (cytosol)
   Genes: 889218.3.566_9.peg

10. Phosphopantothenate-Cysteine Ligase (PPNCL3), EC 6.3.2.-, 6.3.2.5
   D-4-Phosphopantothenate + ATP + L-cysteine -> N-((R)-4-Phosphopantothenoyl)-L-cysteine + AMP + H+ + Diphosphate  (cytosol)
   Genes: CJE12_RS04755

11. Phosphopantothenoylcysteine Decarboxylase (PPCDC), EC 4.1.1.36
   N-((R)-4-Phosphopantothenoyl)-L-cysteine + H+ -> CO2 + Pantetheine 4-phosphate  (cytosol)
   Genes: 889218.3.697.peg

12. (R)-4-Phosphopantothenate:L-Cysteine Ligase Ec:6.3.2.5 (r0671)
   D-4-Phosphopantothenate + CTP + L-cysteine -> N-((R)-4-Phosphopantothenoyl)-L-cysteine + CMP + H+ + Diphosphate  (cytosol)
   Genes: 889218.3.697.peg

Genes: CJE12_RS01180, CJE12_RS03585, 889218.3.835_12.peg, CJE12_RS08060, WP_002866493.1, 889218.3.566_9.peg, 889218.3.697.peg, CJE12_RS04755, 889218.3.763_15.peg